IAI1 (AuReMe/MeneVal): dTDP-L-rhamnose biosynthesis
Organism: an organism or community that the file does not name
4 reactions and 6 genes.

1. dTDP-6-deoxy-L-mannose:NADP+ 4-oxidoreductase (DTDPDEHYRHAMREDUCT-RXN)
   dTDP-β-L-rhamnose + NADP+ ⇌ dTDP-4-dehydro-β-L-rhamnose + NADPH + H+  (cytosol)
   Genes: (ECIAI1_3770) or (ECIAI1_0908)

2. glucose-1-phosphate thymidylyltransferase (DTDPGLUCOSEPP-RXN)
   dTTP + H+ + α-D-glucopyranose 1-phosphate → dTDP-α-D-glucose + diphosphate  (cytosol)
   Genes: (ECIAI1_3976) or (ECIAI1_0361)

3. dTDP-glucose 4,6-dehydratase (DTDPGLUCDEHYDRAT-RXN)
   dTDP-α-D-glucose → H2O + dTDP-4-dehydro-6-deoxy-α-D-glucopyranose  (cytosol)
   Genes: ECIAI1_3975

4. dTDP-4-dehydro-6-deoxy-D-glucose 3,5-epimerase (DTDPDEHYDRHAMEPIM-RXN)
   dTDP-4-dehydro-6-deoxy-α-D-glucopyranose → dTDP-4-dehydro-β-L-rhamnose  (cytosol)
   Genes: ECIAI1_2120